Path2Models BMID000000140516: Glyoxylate and dicarboxylate metabolism
Organism: Cellvibrio gilvus (strain ATCC 13127 / NRRL B-14078)
16 reactions and 18 genes.
The model assigns no subsystems; reactions are grouped by the KEGG pathway of their KEGG reaction, so a group may be only a fragment of its pathway. Arrows are two-way because the pipeline did not curate directions.

1. isocitrate hydro-lyase (cis-aconitate-forming) (MNXR30609_i), EC 4.2.1.3
   H2O + cis-aconitate(3-) <-> isocitrate(3-)  (intracellular)
   Genes: Celgi_1469
   KEGG R01900

2. isocitrate glyoxylate-lyase (succinate-forming) (MNXR31733_i), EC 4.1.3.1
   isocitrate(3-) <-> succinate(2-) + glyoxylate  (intracellular)
   Genes: Celgi_0624
   KEGG R00479

3. acetyl-CoA:glyoxylate C-acetyltransferase (thioester-hydrolysing, carboxymethyl-forming) (MNXR3388_i), EC 2.3.3.9, 4.1.3.2
   H2O + acetyl-CoA(4-) + glyoxylate <-> H(+) + CoA + (S)-malate  (intracellular)
   Genes: Celgi_0623
   KEGG R00472

4. (S)-malate:NAD+ oxidoreductase (MNXR3464_i), EC 1.1.1.299, 1.1.1.37, 1.1.1.38
   H(+) + NADH(2-) + oxaloacetate <-> NAD(+) + (S)-malate  (intracellular)
   Genes: Celgi_0934 or Celgi_1856
   KEGG R00342

5. glycine synthase (MNXR2758_i), EC 1.4.4.2, 1.8.1.4, 2.1.2.10
   glycine + (6S)-5,6,7,8-tetrahydrofolate + NAD(+) <-> NADH(2-) + CO(2) + NH4(+) + (6R)-5,10-methylenetetrahydrofolate  (intracellular)
   Genes: Celgi_0090 or Celgi_0089
   KEGG R01221

6. 5,10-Methylenetetrahydrofolate:glycine hydroxymethyltransferase (MNXR2619_i), EC 2.1.2.1
   (6R)-5,10-methylenetetrahydrofolate + H2O + glycine <-> L-serine + (6S)-5,6,7,8-tetrahydrofolate  (intracellular)
   Genes: Celgi_0949 or Celgi_0089
   KEGG R00945

7. L-Serine:glyoxylate aminotransferase (MNXR5465_i), EC 2.6.1.45
   L-serine + glyoxylate <-> glycine + 3-hydroxypyruvate  (intracellular)
   Genes: Celgi_0949
   KEGG R00588

8. 10-Formyltetrahydrofolate amidohydrolase (MNXR2317_i), EC 3.5.1.10
   H2O + 10-formyltetrahydrofolate(2-) <-> H(+) + formate + (6S)-5,6,7,8-tetrahydrofolate  (intracellular)
   Genes: Celgi_0941
   KEGG R00944

9. L-Glutamate:ammonia ligase (ADP-forming) (MNXR32767_i), EC 6.3.1.2
   H(+) + L-glutamine zwitterion + ADP + phosphate <-> NH4(+) + ATP + L-glutamate  (intracellular)
   Genes: Celgi_1383 or Celgi_1388
   KEGG R00253

10. citrate hydro-lyase (cis-aconitate-forming) (MNXR443_i), EC 4.2.1.3, 4.2.1.4
   H2O + cis-aconitate(3-) <-> citrate  (intracellular)
   Genes: Celgi_1469
   KEGG R01325

11. acetyl-CoA:oxaloacetate C-acetyltransferase (thioester-hydrolysing) (MNXR1298_i), EC 2.3.3.1, 2.3.3.3, 4.1.3.7
   H2O + acetyl-CoA(4-) + oxaloacetate <-> H(+) + CoA + citrate  (intracellular)
   Genes: Celgi_0719
   KEGG R00351

12. Acetyl-CoA:acetyl-CoA C-acetyltransferase (MNXR341_i), EC 2.3.1.16, 2.3.1.9
   CoA + acetoacetyl-CoA(4-) <-> 2 acetyl-CoA(4-)  (intracellular)
   Genes: Celgi_2731
   KEGG R00238

13. ATP:(R)-glycerate 3-phosphotransferase (MNXR2756_i), EC 2.7.1.31
   H(+) + 3-phospho-D-glycerate + ADP <-> D-glycerate + ATP  (intracellular)
   Genes: Celgi_1414
   KEGG R01514

14. Propanoyl-CoA:carbon-dioxide ligase (ADP-forming) (MNXR4384_i), EC 6.4.1.3
   H(+) + (S)-methylmalonyl-CoA(5-) + ADP + phosphate <-> ATP + bicarbonate + propionyl-CoA(4-)  (intracellular)
   Genes: Celgi_2495
   KEGG R01859

15. 2-Phosphoglycolate phosphohydrolase (MNXR4193_i), EC 3.1.3.18
   H2O + 2-phosphonatoglycolate(3-) <-> glycolate + phosphate  (intracellular)
   Genes: Celgi_2131 or Celgi_2133
   KEGG R01334

16. hydrogen-peroxide:hydrogen-peroxide oxidoreductase (MNXR1045_i), EC 1.11.1.21, 1.11.1.6
   2 H2O + dioxygen <-> 2 hydrogen peroxide  (intracellular)
   Genes: Celgi_1968
   KEGG R00009